Lysine degradation in Mycobacterium bovis (strain ATCC BAA-935 / AF2122/97)
Subsystem of Path2Models BMID000000140777, a genome-scale metabolic model of Mycobacterium bovis (strain ATCC BAA-935 / AF2122/97). It holds 8 reactions and 54 genes.
The model assigns no subsystems; reactions are grouped by the KEGG pathway of their KEGG reaction, so a group may be only a fragment of its pathway. Arrows are two-way because the pipeline did not curate directions.

reaction | equation | compartment | EC | gene rule | PMID
(S)-3-Hydroxybutanoyl-CoA hydro-lyase | H2O + crotonoyl-CoA(4-) <=> (S)-3-hydroxybutanoyl-CoA(4-) | intracellular | 4.2.1.-, 4.2.1.116, 4.2.1.17, 4.2.1.55 | Mb0464c or Mb0649c or Mb0692 or Mb0694 or Mb0883 or Mb0929 or Mb0996c or Mb1099c or Mb1100c or Mb1173c or Mb1174c or Mb1507 or Mb1970c or Mb2511 or Mb2698 or Mb2855 or Mb3065c or Mb3408 or Mb3545 or Mb3580 or Mb3803 | -
(S)-3-Hydroxybutanoyl-CoA:NAD+ oxidoreductase | H(+) + NADH(2-) + acetoacetyl-CoA(4-) <=> (S)-3-hydroxybutanoyl-CoA(4-) + NAD(+) | intracellular | 1.1.1.157, 1.1.1.211, 1.1.1.35 | Mb0883 or Mb0477 or Mb1742 or Mb1743 | -
4-Trimethylammoniobutanal:NAD+ 1-oxidoreductase | H2O + NAD(+) + 4-trimethylammoniobutanal <=> 2 H(+) + NADH(2-) + 4-(trimethylammonio)butanoate | intracellular | 1.2.1.3, 1.2.1.47 | Mb0152 or Mb0228c or Mb0467 or Mb0791 or Mb2883c or Mb3321 | -
Butanoyl-CoA:(acceptor) 2,3-oxidoreductase | H(+) + NADH(2-) + crotonoyl-CoA(4-) <=> butanoyl-CoA + NAD(+) | intracellular | 1.3.1.44, 1.3.8.1, 1.3.99.2 | Mb0136c or Mb0159c or Mb0236 or Mb1000c or Mb2743c or Mb3164 | -
Acetyl-CoA:acetyl-CoA C-acetyltransferase | CoA + acetoacetyl-CoA(4-) <=> 2 acetyl-CoA(4-) | intracellular | 2.3.1.16, 2.3.1.9 | Mb0249 or Mb0882 or Mb0938c or Mb1103c or Mb1167 or Mb1358 or Mb1898 or Mb3553 or Mb3576 or Mb3586c | -
R04313 | 2 H2O + Protein N6,N6,N6-trimethyl-L-lysine <=> N(6),N(6),N(6)-trimethyl-L-lysine + 2 protein polypeptide chain | intracellular | 3.4.-.- | Mb2247c or Mb2248c or Mb2564c or Mb2686 or Mb2691 or Mb3692c | -
Glutaryl-CoA:(acceptor) 2,3-oxidoreductase (decarboxylating) | CO(2) + crotonoyl-CoA(4-) + a reduced electron-transfer flavoprotein <=> Electron-transferring flavoprotein + glutaryl-CoA(5-) | intracellular | 1.3.8.6, 1.3.99.7 | Mb0406c | -
Glutaryl-CoA:dihydrolipoamide S-succinyltransferase | dihydrolipoylprotein + glutaryl-CoA(5-) <=> CoA + [Dihydrolipoyllysine-residue succinyltransferase] S-glutaryldihydrolipoyllysine | intracellular | 2.3.1.61 | Mb2238 | -